Transport reactions in Homo sapiens (part 6 of 10)
Subsystem of MDAMB_231 (SysBioChalmers/EnzymeConstrained_humanModels), a genome-scale metabolic model of Homo sapiens. It holds 1830 reactions and 348 genes.

841. HMR_3916
   5-methyl-THF [cytosol] <-> 5-methyl-THF [extracellular]
   Genes: FOLR1

842. 5-Methyltetrahydrofolate Transport via Anion Exchange
   5-methyl-THF [extracellular] + H2O [cytosol] <-> 5-methyl-THF [cytosol] + H2O [extracellular]
   Genes: SLC19A1
   Evidence: PMID 11375437, 14770311

843. HMR_7684
   folate [cytosol] + hydroxide [extracellular] <-> folate [extracellular] + hydroxide [cytosol]
   Genes: SLC19A1
   Evidence: PMID 9602167

844. HMR_5007
   folate [extracellular] -> folate [cytosol]
   Genes: FOLR1
   Evidence: PMID 14739191, 14977409, 14998787, 16109384, 16171773, 16750224

845. HMR_5006
   folate [cytosol] -> folate [mitochondria]
   Evidence: PMID 14739191, 14977409, 14998787, 16109384, 16171773, 16750224

846. Folate Transport via Anion Antiport, EC 3.1.3.11
   folate [extracellular] + H2O [cytosol] <-> folate [cytosol] + H2O [extracellular]
   Genes: SLC19A1
   Evidence: PMID 11375437, 14770311

847. Folate Transport by ABCa11
   ATP [cytosol] + folate [cytosol] + H2O [cytosol] -> ADP [cytosol] + folate [extracellular] + H+ [cytosol] + Pi [cytosol]
   Genes: ABCC1 or ABCC5 or ABCG2 or ABCC4

848. Transport of Folate
   folate [extracellular] + H+ [extracellular] -> folate [cytosol] + H+ [cytosol]
   Genes: SLC46A1
   Evidence: PMID 19762432

849. HMR_7685
   hydroxide [extracellular] + THF [cytosol] <-> hydroxide [cytosol] + THF [extracellular]
   Genes: SLC19A1
   Evidence: PMID 9602167

850. HMR_7686
   hydroxide [cytosol] + thiamin-P [extracellular] <-> hydroxide [extracellular] + thiamin-P [cytosol]
   Genes: SLC19A1
   Evidence: PMID 9602167

851. HMR_7687
   3 hydroxide [extracellular] + thiamin-PPP [cytosol] -> 3 hydroxide [cytosol] + thiamin-PPP [extracellular]
   Genes: SLC19A1
   Evidence: PMID 9602167

852. Hydroxyprogesterone Transport, Antiport
   20alpha-hydroxy-4-pregnen-3-one [extracellular] + hydroxide [cytosol] <-> 20alpha-hydroxy-4-pregnen-3-one [cytosol] + hydroxide [extracellular]
   Genes: SLC19A1
   Evidence: PMID 17687501

853. Transport by Rfc into Extracellular Space
   hydroxide [cytosol] + 5,10-methylene-THF [extracellular] <-> 5,10-methylene-THF [cytosol] + hydroxide [extracellular]
   Genes: SLC19A1
   Evidence: PMID 12852262

854. Transport by ABCa11 into Extracellular Space
   5,10-methylene-THF [cytosol] + ATP [cytosol] + H2O [cytosol] -> ADP [cytosol] + H+ [cytosol] + Pi [cytosol] + 5,10-methylene-THF [extracellular]
   Genes: ABCC1 or ABCC5 or ABCG2 or ABCC4
   Evidence: PMID 21568705

855. Transport by Pcet into Extracellular Space
   H+ [extracellular] + 5,10-methylene-THF [extracellular] -> 5,10-methylene-THF [cytosol] + H+ [cytosol]
   Genes: SLC46A1
   Evidence: PMID 24653705, 23609145

856. Transport by Folr into Extracellular Space, EC 3.6.3.44
   5,10-methylene-THF [extracellular] -> 5,10-methylene-THF [cytosol]
   Genes: FOLR1
   Evidence: PMID 21568705

857. Thiamine Monophosphate Transport in via Anion Antiport
   H2O [cytosol] + thiamin-P [extracellular] <-> H2O [extracellular] + thiamin-P [cytosol]
   Genes: SLC19A1
   Evidence: PMID 10542220, 14770311

858. Tetrahydrofolate Transport via Anion Antiport
   H2O [cytosol] + THF [extracellular] <-> H2O [extracellular] + THF [cytosol]
   Genes: SLC19A1
   Evidence: PMID 11375437, 14770311

859. HMR_9601
   beta-alanine [extracellular] + chloride [extracellular] + 2 Na+ [extracellular] -> beta-alanine [cytosol] + chloride [cytosol] + 2 Na+ [cytosol]
   Genes: SLC6A6 or SLC6A9 or SLC6A14

860. Chloride Transport via Hydroxide Antiport (2:1), EC 2.7.3.2
   2 chloride [extracellular] + H2O [cytosol] -> 2 chloride [cytosol] + H2O [extracellular]
   Genes: SLC26A6
   Evidence: PMID 12759755

861. Neurotransmitter:Sodium Symporter (Nss) Tcdb:2.A.22.3.3, EC 2.3.1.86
   chloride [extracellular] + Na+ [extracellular] + taurine [extracellular] -> chloride [cytosol] + Na+ [cytosol] + taurine [cytosol]
   Genes: SLC6A6
   Evidence: PMID 12719981

862. HMR_6392
   ATP [cytosol] + H2O [cytosol] + sulfotaurolithocholate [cytosol] -> ADP [cytosol] + Pi [cytosol] + sulfotaurolithocholate [extracellular]
   Genes: ABCC1
   Evidence: PMID 17404808

863. ATP-Binding Cassette (ABC) Tcdb:3.A.1.208.8
   ATP [cytosol] + H2O [cytosol] + sulfotaurolithocholate [cytosol] -> ADP [cytosol] + H+ [cytosol] + Pi [cytosol] + sulfotaurolithocholate [extracellular]
   Genes: ABCC1
   Evidence: PMID 17404808

864. HMR_6243
   serotonin [cytosol] <-> serotonin [extracellular]
   Genes: SLC22A3 or SLC29A4
   Evidence: PMID 12883891

865. Serotonin Transport by Ent4
   H+ [extracellular] + serotonin [extracellular] <-> H+ [cytosol] + serotonin [cytosol]
   Genes: SLC29A4

866. HMR_6241
   noradrenaline [cytosol] <-> noradrenaline [extracellular]
   Genes: SLC22A3 or SLC29A4
   Evidence: PMID 12883891

867. HMR_7637
   2 ATP [cytosol] + 2 H2O [cytosol] + 3 noradrenaline [cytosol] -> 2 ADP [cytosol] + 3 noradrenaline [extracellular] + 2 Pi [cytosol]
   Genes: SLC18A2

868. Secretion of Noradrenaline  via Secretory Vesicle (ATP Driven), EC 2.7.7.18
   ATP [cytosol] + H2O [cytosol] + noradrenaline [cytosol] -> ADP [cytosol] + H+ [cytosol] + noradrenaline [extracellular] + Pi [cytosol]
   Genes: SLC18A2
   Evidence: PMID 12827358, 15383652

869. Cholate Coenzyme A Ligase, EC 6.2.1.7
   cholate [mitochondria] -> cholate [cytosol]
   Genes: SLC27A5
   Evidence: PMID 12543708

870. HMR_1679
   5beta-cholestane-3alpha,7alpha-diol [cytosol] <-> 5beta-cholestane-3alpha,7alpha-diol [mitochondria]
   Evidence: PMID 12543708

871. HMR_1694, EC 2.3.1.176, 2.3.1.16
   3alpha,7alpha-dihydroxy-5beta-cholestanate [cytosol] <-> 3alpha,7alpha-dihydroxy-5beta-cholestanate [mitochondria]
   Genes: ACAA1 or HADHB or MYO5B or ACAA2
   Evidence: PMID 12543708

872. HMR_1695
   3alpha,7alpha-dihydroxy-5beta-cholestanate [cytosol] <-> 3alpha,7alpha-dihydroxy-5beta-cholestanate [endoplasmic reticulum]
   Evidence: PMID 12543708

873. HMR_1696
   3alpha,7alpha-dihydroxy-5beta-cholestanate [cytosol] + ATP [cytosol] + H2O [cytosol] -> 3alpha,7alpha-dihydroxy-5beta-cholestanate [peroxisome] + ADP [cytosol] + Pi [cytosol]
   Genes: ABCD3
   Evidence: PMID 17173541

874. HMR 1744
   5beta-cholestan-3alpha,7alpha,12alpha,24(S)-tetrol [cytosol] -> 5beta-cholestan-3alpha,7alpha,12alpha,24(S)-tetrol [mitochondria]
   Evidence: PMID 12543708

875. HMR 1745
   5beta-cholestan-3alpha,7alpha,24(S)-triol [cytosol] -> 5beta-cholestan-3alpha,7alpha,24(S)-triol [mitochondria]
   Evidence: PMID 12543708

876. HMR 1752
   tetraHCA [mitochondria] -> tetraHCA [cytosol]
   Evidence: PMID 12543708

877. HMR 1753
   3,7,24THCA [mitochondria] -> 3,7,24THCA [cytosol]
   Evidence: PMID 12543708

878. HMR 1758
   25(R)TetraHCA-CoA [cytosol] -> 25(R)TetraHCA-CoA [peroxisome]
   Evidence: PMID 12543708

879. HMR 1759
   3,7,24THCA-CoA [cytosol] -> 3,7,24THCA-CoA [peroxisome]
   Evidence: PMID 12543708

880. HMR_4271, EC 1.6.1.1, 1.6.1.2
   NADH [mitochondria] + NADP+ [mitochondria] + H+ [inner mitochondria] -> H+ [mitochondria] + NAD+ [mitochondria] + NADPH [mitochondria]
   Genes: NNT
   Evidence: PMID 10216162, 12223207

881. HMR_0004
   1-acylglycerol-chylomicron pool [extracellular] -> 1-acylglycerol-chylomicron pool [cytosol]

882. HMR_0006, EC 3.1.1.34, 3.1.1.23
   VLDL -> 10385 TAG-VLDL pool + VLDL remnant  (extracellular)
   Genes: MGLL or ABHD12 or SDC1 or HSPG2 or ABHD6 or GPIHBP1

883. HMR_5241
   VLDL remnant [extracellular] -> VLDL remnant [lysosome]
   Genes: LDLR

884. HMR_0009
   1-acylglycerol-VLDL pool [extracellular] -> 1-acylglycerol-VLDL pool [cytosol]

885. HMR 0015
   NEFA blood pool in -> 0.0048 (10Z)-heptadecenoic acid + 0.0016 (11Z,14Z)-eicosadienoic acid + 0.0016 (11Z,14Z,17Z)-eicosatrienoic acid + 0.0001 (13Z)-eicosenoic acid + 0.0001 (13Z)-octadecenoic acid + 0.0001 (13Z,16Z)-docosadienoic acid + 0.0001 (4Z,7Z,10Z,13Z,16Z)-DPA + 0.0001 (6Z,9Z)-octadecadienoic acid + 0.0001 (6Z,9Z,12Z,15Z,18Z)-TPA + 0.0001 (6Z,9Z,12Z,15Z,18Z,21Z)-THA + 0.0001 (7Z)-octadecenoic acid + 0.0001 (7Z)-tetradecenoic acid + 0.0001 (9E)-tetradecenoic acid + 0.0001 (9Z,12Z,15Z,18Z)-TTA + 0.0001 (9Z,12Z,15Z,18Z,21Z)-TPA + 0.0001 10,13,16,19-docosatetraenoic acid + 0.0001 10,13,16-docosatriynoic acid + 0.0001 12,15,18,21-tetracosatetraenoic acid + 0.0001 13,16,19-docosatrienoic acid + 0.0001 7-palmitoleic acid + 0.0001 8,11-eicosadienoic acid + 0.0001 9-eicosenoic acid + 0.0001 9-heptadecylenic acid + 0.0017 adrenic acid + 0.0137 arachidonate + 0.0007 behenic acid + 0.0005 cerotic acid + 0.0001 cis-cetoleic acid + 0.0002 cis-erucic acid + 0.0001 cis-gondoic acid + 0.0001 cis-vaccenic acid + 0.0046 DHA + 0.0025 dihomo-gamma-linolenate + 0.0019 DPA + 0.0011 eicosanoate + 0.0001 elaidate + 0.002 EPA + 0.0048 gamma-linolenate + 0.0001 henicosanoic acid + 0.0034 lauric acid + 0.0012 lignocerate + 0.071 linoleate + 0.0005 linolenate + 0.0056 margaric acid + 0.0005 mead acid + 0.0283 myristic acid + 0.0003 nervonic acid + 0.0001 nonadecylic acid + 0.3746 oleate + 0.0001 omega-3-arachidonic acid + 0.2949 palmitate + 0.0686 palmitolate + 0.003 pentadecylic acid + 0.0001 physeteric acid + 0.1031 stearate + 0.0001 stearidonic acid + 0.0002 tricosanoic acid + 0.0001 tridecylic acid + 0.0001 ximenic acid  (extracellular)

886. HMR 0240
   (10Z)-heptadecenoic acid [extracellular] -> (10Z)-heptadecenoic acid [cytosol]
   Genes: FABP3 or SLC27A1 or SLC27A3 or FABP5 or SLC27A4

887. HMR 0243
   (10Z)-heptadecenoic acid [cytosol] + ATP [cytosol] + H2O [cytosol] -> (10Z)-heptadecenoic acid [extracellular] + ADP [cytosol] + Pi [cytosol]
   Genes: ABCA1

888. HMR 0428
   (11Z,14Z)-eicosadienoic acid [extracellular] -> (11Z,14Z)-eicosadienoic acid [cytosol]
   Genes: FABP3 or SLC27A1 or SLC27A3 or FABP5 or SLC27A4

889. HMR 0431
   (11Z,14Z)-eicosadienoic acid [cytosol] + ATP [cytosol] + H2O [cytosol] -> (11Z,14Z)-eicosadienoic acid [extracellular] + ADP [cytosol] + Pi [cytosol]
   Genes: ABCA1

890. HMR 0380
   (11Z,14Z,17Z)-eicosatrienoic acid [extracellular] -> (11Z,14Z,17Z)-eicosatrienoic acid [cytosol]
   Genes: FABP3 or SLC27A1 or SLC27A3 or FABP5 or SLC27A4

891. HMR 0383
   (11Z,14Z,17Z)-eicosatrienoic acid [cytosol] + ATP [cytosol] + H2O [cytosol] -> (11Z,14Z,17Z)-eicosatrienoic acid [extracellular] + ADP [cytosol] + Pi [cytosol]
   Genes: ABCA1

892. HMR 0288
   (13Z)-eicosenoic acid [extracellular] -> (13Z)-eicosenoic acid [cytosol]
   Genes: FABP3 or SLC27A1 or SLC27A3 or FABP5 or SLC27A4

893. HMR 0291
   (13Z)-eicosenoic acid [cytosol] + ATP [cytosol] + H2O [cytosol] -> (13Z)-eicosenoic acid [extracellular] + ADP [cytosol] + Pi [cytosol]
   Genes: ABCA1

894. HMR 0254
   (13Z)-octadecenoic acid [extracellular] -> (13Z)-octadecenoic acid [cytosol]
   Genes: FABP3 or SLC27A1 or SLC27A3 or FABP5 or SLC27A4

895. HMR 0257
   (13Z)-octadecenoic acid [cytosol] + ATP [cytosol] + H2O [cytosol] -> (13Z)-octadecenoic acid [extracellular] + ADP [cytosol] + Pi [cytosol]
   Genes: ABCA1

896. HMR 0432
   (13Z,16Z)-docosadienoic acid [extracellular] -> (13Z,16Z)-docosadienoic acid [cytosol]
   Genes: FABP3 or SLC27A1 or SLC27A3 or FABP5 or SLC27A4

897. HMR 0435
   (13Z,16Z)-docosadienoic acid [cytosol] + ATP [cytosol] + H2O [cytosol] -> (13Z,16Z)-docosadienoic acid [extracellular] + ADP [cytosol] + Pi [cytosol]
   Genes: ABCA1

898. HMR_0424
   (4Z,7Z,10Z,13Z,16Z)-DPA [extracellular] -> (4Z,7Z,10Z,13Z,16Z)-DPA [cytosol]
   Genes: FABP3 or SLC27A1 or SLC27A3 or FABP5 or SLC27A4

899. HMR 0427
   (4Z,7Z,10Z,13Z,16Z)-DPA [cytosol] + ATP [cytosol] + H2O [cytosol] -> (4Z,7Z,10Z,13Z,16Z)-DPA [extracellular] + ADP [cytosol] + Pi [cytosol]
   Genes: ABCA1

900. HMR_0274
   (6Z,9Z)-octadecadienoic acid [extracellular] -> (6Z,9Z)-octadecadienoic acid [cytosol]
   Genes: FABP3 or SLC27A1 or SLC27A3 or FABP5 or SLC27A4

901. HMR 0277
   (6Z,9Z)-octadecadienoic acid [cytosol] + ATP [cytosol] + H2O [cytosol] -> (6Z,9Z)-octadecadienoic acid [extracellular] + ADP [cytosol] + Pi [cytosol]
   Genes: ABCA1

902. HMR_0420
   (6Z,9Z,12Z,15Z,18Z)-TPA [extracellular] -> (6Z,9Z,12Z,15Z,18Z)-TPA [cytosol]
   Genes: FABP3 or SLC27A1 or SLC27A3 or FABP5 or SLC27A4

903. HMR 0423
   (6Z,9Z,12Z,15Z,18Z)-TPA [cytosol] + ATP [cytosol] + H2O [cytosol] -> (6Z,9Z,12Z,15Z,18Z)-TPA [extracellular] + ADP [cytosol] + Pi [cytosol]
   Genes: ABCA1

904. HMR_0372
   (6Z,9Z,12Z,15Z,18Z,21Z)-THA [extracellular] -> (6Z,9Z,12Z,15Z,18Z,21Z)-THA [cytosol]
   Genes: FABP3 or SLC27A1 or SLC27A3 or FABP5 or SLC27A4

905. HMR 0375
   (6Z,9Z,12Z,15Z,18Z,21Z)-THA [cytosol] + ATP [cytosol] + H2O [cytosol] -> (6Z,9Z,12Z,15Z,18Z,21Z)-THA [extracellular] + ADP [cytosol] + Pi [cytosol]
   Genes: ABCA1

906. HMR 0270
   (7Z)-octadecenoic acid [extracellular] -> (7Z)-octadecenoic acid [cytosol]
   Genes: FABP3 or SLC27A1 or SLC27A3 or FABP5 or SLC27A4

907. HMR 0273
   (7Z)-octadecenoic acid [cytosol] + ATP [cytosol] + H2O [cytosol] -> (7Z)-octadecenoic acid [extracellular] + ADP [cytosol] + Pi [cytosol]
   Genes: ABCA1

908. HMR 0203
   (7Z)-tetradecenoic acid [extracellular] -> (7Z)-tetradecenoic acid [cytosol]
   Genes: FABP3 or SLC27A1 or SLC27A3 or FABP5 or SLC27A4

909. HMR 0207
   (7Z)-tetradecenoic acid [cytosol] + ATP [cytosol] + H2O [cytosol] -> (7Z)-tetradecenoic acid [extracellular] + ADP [cytosol] + Pi [cytosol]
   Genes: ABCA1

910. HMR_0199
   (9E)-tetradecenoic acid [extracellular] -> (9E)-tetradecenoic acid [cytosol]
   Genes: FABP3 or SLC27A1 or SLC27A3 or FABP5 or SLC27A4

911. HMR_0202
   (9E)-tetradecenoic acid [cytosol] + ATP [cytosol] + H2O [cytosol] -> (9E)-tetradecenoic acid [extracellular] + ADP [cytosol] + Pi [cytosol]
   Genes: ABCA1

912. HMR_0416
   (9Z,12Z,15Z,18Z)-TTA [extracellular] -> (9Z,12Z,15Z,18Z)-TTA [cytosol]
   Genes: FABP3 or SLC27A1 or SLC27A3 or FABP5 or SLC27A4

913. HMR 0419
   (9Z,12Z,15Z,18Z)-TTA [cytosol] + ATP [cytosol] + H2O [cytosol] -> (9Z,12Z,15Z,18Z)-TTA [extracellular] + ADP [cytosol] + Pi [cytosol]
   Genes: ABCA1

914. HMR_0368
   (9Z,12Z,15Z,18Z,21Z)-TPA [extracellular] -> (9Z,12Z,15Z,18Z,21Z)-TPA [cytosol]
   Genes: FABP3 or SLC27A1 or SLC27A3 or FABP5 or SLC27A4

915. HMR 0371
   (9Z,12Z,15Z,18Z,21Z)-TPA [cytosol] + ATP [cytosol] + H2O [cytosol] -> (9Z,12Z,15Z,18Z,21Z)-TPA [extracellular] + ADP [cytosol] + Pi [cytosol]
   Genes: ABCA1

916. HMR 0388
   10,13,16,19-docosatetraenoic acid [extracellular] -> 10,13,16,19-docosatetraenoic acid [cytosol]
   Genes: FABP3 or SLC27A1 or SLC27A3 or FABP5 or SLC27A4

917. HMR 0391
   10,13,16,19-docosatetraenoic acid [cytosol] + ATP [cytosol] + H2O [cytosol] -> 10,13,16,19-docosatetraenoic acid [extracellular] + ADP [cytosol] + Pi [cytosol]
   Genes: ABCA1

918. HMR 0436
   10,13,16-docosatriynoic acid [extracellular] -> 10,13,16-docosatriynoic acid [cytosol]
   Genes: FABP3 or SLC27A1 or SLC27A3 or FABP5 or SLC27A4

919. HMR 0439
   10,13,16-docosatriynoic acid [cytosol] + ATP [cytosol] + H2O [cytosol] -> 10,13,16-docosatriynoic acid [extracellular] + ADP [cytosol] + Pi [cytosol]
   Genes: ABCA1

920. HMR 0392
   12,15,18,21-tetracosatetraenoic acid [extracellular] -> 12,15,18,21-tetracosatetraenoic acid [cytosol]
   Genes: FABP3 or SLC27A1 or SLC27A3 or FABP5 or SLC27A4

921. HMR 0395
   12,15,18,21-tetracosatetraenoic acid [cytosol] + ATP [cytosol] + H2O [cytosol] -> 12,15,18,21-tetracosatetraenoic acid [extracellular] + ADP [cytosol] + Pi [cytosol]
   Genes: ABCA1

922. HMR 0384
   13,16,19-docosatrienoic acid [extracellular] -> 13,16,19-docosatrienoic acid [cytosol]
   Genes: FABP3 or SLC27A1 or SLC27A3 or FABP5 or SLC27A4

923. HMR 0387
   13,16,19-docosatrienoic acid [cytosol] + ATP [cytosol] + H2O [cytosol] -> 13,16,19-docosatrienoic acid [extracellular] + ADP [cytosol] + Pi [cytosol]
   Genes: ABCA1

924. HMR 0232
   7-palmitoleic acid [extracellular] -> 7-palmitoleic acid [cytosol]
   Genes: FABP3 or SLC27A1 or SLC27A3 or FABP5 or SLC27A4

925. HMR 0235
   7-palmitoleic acid [cytosol] + ATP [cytosol] + H2O [cytosol] -> 7-palmitoleic acid [extracellular] + ADP [cytosol] + Pi [cytosol]
   Genes: ABCA1

926. HMR 0300
   8,11-eicosadienoic acid [extracellular] -> 8,11-eicosadienoic acid [cytosol]
   Genes: FABP3 or SLC27A1 or SLC27A3 or FABP5 or SLC27A4

927. HMR 0303
   8,11-eicosadienoic acid [cytosol] + ATP [cytosol] + H2O [cytosol] -> 8,11-eicosadienoic acid [extracellular] + ADP [cytosol] + Pi [cytosol]
   Genes: ABCA1

928. HMR 0296
   9-eicosenoic acid [extracellular] -> 9-eicosenoic acid [cytosol]
   Genes: FABP3 or SLC27A1 or SLC27A3 or FABP5 or SLC27A4

929. HMR 0299
   9-eicosenoic acid [cytosol] + ATP [cytosol] + H2O [cytosol] -> 9-eicosenoic acid [extracellular] + ADP [cytosol] + Pi [cytosol]
   Genes: ABCA1

930. HMR 0244
   9-heptadecylenic acid [extracellular] -> 9-heptadecylenic acid [cytosol]
   Genes: FABP3 or SLC27A1 or SLC27A3 or FABP5 or SLC27A4

931. HMR 0247
   9-heptadecylenic acid [cytosol] + ATP [cytosol] + H2O [cytosol] -> 9-heptadecylenic acid [extracellular] + ADP [cytosol] + Pi [cytosol]
   Genes: ABCA1

932. HMR_0412
   adrenic acid [extracellular] -> adrenic acid [cytosol]
   Genes: FABP3 or SLC27A1 or SLC27A3 or FABP5 or SLC27A4

933. HMR 0415
   adrenic acid [cytosol] + ATP [cytosol] + H2O [cytosol] -> ADP [cytosol] + adrenic acid [extracellular] + Pi [cytosol]
   Genes: ABCA1

934. HMR_8944, EC 6.2.1.-
   adrenic acid [extracellular] + Na+ [extracellular] -> adrenic acid [cytosol] + Na+ [cytosol]
   Genes: SLC27A1 or SLC27A3 or SLC27A4

935. HMR_0408
   arachidonate [extracellular] -> arachidonate [cytosol]
   Genes: FABP3 or SLC27A1 or SLC27A3 or FABP5 or SLC27A4
   Evidence: PMID 12883891, 12856180, 11023036, 1554704, 18021224, 4553030, 793184, 8725559, 8781017, 12739169

936. HMR_0411
   arachidonate [cytosol] + ATP [cytosol] + H2O [cytosol] -> ADP [cytosol] + arachidonate [extracellular] + Pi [cytosol]
   Genes: ABCA1
   Evidence: PMID 16858612

937. HMR_8943, EC 6.2.1.-
   arachidonate [extracellular] + Na+ [extracellular] -> arachidonate [cytosol] + Na+ [cytosol]
   Genes: SLC27A1 or SLC27A3 or SLC27A4

938. ATP-Binding Cassette (ABC) Tcdb:3.A.1.211.1, EC 1.3.3.6
   arachidonate [cytosol] + ATP [cytosol] + H2O [cytosol] -> ADP [cytosol] + arachidonate [extracellular] + H+ [cytosol] + Pi [cytosol]
   Genes: ABCA1
   Evidence: PMID 16858612

939. Arachidonate (N-C18:1) Transport by FATP
   arachidonate [extracellular] + ATP [cytosol] + CoA [cytosol] -> AMP [cytosol] + arachidonyl-CoA [cytosol] + PPi [cytosol]
   Genes: SLC27A1 or SLC27A4

940. HMR_3014
   arachidonyl-CoA [cytosol] + ATP [cytosol] + H2O [cytosol] -> ADP [cytosol] + arachidonyl-CoA [peroxisome] + Pi [cytosol]
   Genes: IDH3G or ABCD1 or SLC6A8 or SSR4 or SRPK3 or BCAP31 or PLXNB3 or L1CAM
   Evidence: PMID 18619829

941. ATP-Binding Cassette (ABC) Tcdb:3.A.1.203.3
   arachidonyl-CoA [cytosol] + ATP [cytosol] + H2O [cytosol] -> ADP [cytosol] + arachidonyl-CoA [peroxisome] + H+ [cytosol] + Pi [cytosol]
   Genes: ABCD1
   Evidence: PMID 18619829

942. ATP-Binding Cassette (ABC) Tcdb:3.A.1.203.3
   arachidonate [cytosol] + ATP [cytosol] + H2O [cytosol] -> ADP [cytosol] + arachidonate [peroxisome] + H+ [cytosol] + Pi [cytosol]
   Genes: ABCD1
   Evidence: PMID 18619829

943. HMR_0312
   behenic acid [extracellular] -> behenic acid [cytosol]
   Genes: FABP3 or SLC27A1 or SLC27A3 or FABP5 or SLC27A4

944. HMR 0317
   ATP [cytosol] + behenic acid [cytosol] + H2O [cytosol] -> ADP [cytosol] + behenic acid [extracellular] + Pi [cytosol]
   Genes: ABCA1

945. HMR_0340
   cerotic acid [extracellular] -> cerotic acid [cytosol]
   Genes: FABP3 or SLC27A1 or SLC27A3 or FABP5 or SLC27A4

946. HMR 0343
   ATP [cytosol] + cerotic acid [cytosol] + H2O [cytosol] -> ADP [cytosol] + cerotic acid [extracellular] + Pi [cytosol]
   Genes: ABCA1

947. HMR 0322
   cis-cetoleic acid [extracellular] -> cis-cetoleic acid [cytosol]
   Genes: FABP3 or SLC27A1 or SLC27A3 or FABP5 or SLC27A4

948. HMR 0325
   ATP [cytosol] + cis-cetoleic acid [cytosol] + H2O [cytosol] -> ADP [cytosol] + cis-cetoleic acid [extracellular] + Pi [cytosol]
   Genes: ABCA1

949. HMR_0318
   cis-erucic acid [extracellular] -> cis-erucic acid [cytosol]
   Genes: FABP3 or SLC27A1 or SLC27A3 or FABP5 or SLC27A4

950. HMR 0321
   ATP [cytosol] + cis-erucic acid [cytosol] + H2O [cytosol] -> ADP [cytosol] + cis-erucic acid [extracellular] + Pi [cytosol]
   Genes: ABCA1

951. HMR 0292
   cis-gondoic acid [extracellular] -> cis-gondoic acid [cytosol]
   Genes: FABP3 or SLC27A1 or SLC27A3 or FABP5 or SLC27A4

952. HMR_0295
   ATP [cytosol] + cis-gondoic acid [cytosol] + H2O [cytosol] -> ADP [cytosol] + cis-gondoic acid [extracellular] + Pi [cytosol]
   Genes: ABCA1

953. Transport of 11-Cis-Eicosenoate, Active
   ATP [cytosol] + cis-gondoic acid [extracellular] + H2O [cytosol] -> ADP [cytosol] + cis-gondoic acid [cytosol] + H+ [cytosol] + Pi [cytosol]
   Genes: SLC27A5 or SLC27A1 or SLC27A3 or SLC27A4
   Evidence: PMID 16868315, 17901542, 17495600

954. HMR_0258
   cis-vaccenic acid [extracellular] -> cis-vaccenic acid [cytosol]
   Genes: FABP3 or SLC27A1 or SLC27A3 or FABP5 or SLC27A4

955. HMR 0261
   ATP [cytosol] + cis-vaccenic acid [cytosol] + H2O [cytosol] -> ADP [cytosol] + cis-vaccenic acid [extracellular] + Pi [cytosol]
   Genes: ABCA1

956. HMR_0376
   DHA [extracellular] -> DHA [cytosol]
   Genes: FABP3 or SLC27A1 or SLC27A3 or FABP5 or SLC27A4

957. HMR_0379
   ATP [cytosol] + DHA [cytosol] + H2O [cytosol] -> ADP [cytosol] + DHA [extracellular] + Pi [cytosol]
   Genes: ABCA1

958. HMR_8945, EC 6.2.1.-
   DHA [extracellular] + Na+ [extracellular] -> DHA [cytosol] + Na+ [cytosol]
   Genes: SLC27A1 or SLC27A3 or SLC27A4

959. HMR_0404
   dihomo-gamma-linolenate [extracellular] -> dihomo-gamma-linolenate [cytosol]
   Genes: FABP3 or SLC27A1 or SLC27A3 or FABP5 or SLC27A4
   Evidence: PMID 12856180, 12883891, 11023036, 1554704, 18021224, 4553030, 793184, 8725559, 8781017, 12739169

960. HMR_0407
   ATP [cytosol] + dihomo-gamma-linolenate [cytosol] + H2O [cytosol] -> ADP [cytosol] + dihomo-gamma-linolenate [extracellular] + Pi [cytosol]
   Genes: ABCA1
   Evidence: PMID 16858612

961. ATP-Binding Cassette (ABC) Tcdb:3.A.1.211.1, EC 1.3.1.27
   ATP [cytosol] + dihomo-gamma-linolenate [cytosol] + H2O [cytosol] -> ADP [cytosol] + dihomo-gamma-linolenate [extracellular] + H+ [cytosol] + Pi [cytosol]
   Genes: ABCA1
   Evidence: PMID 16858612

962. HMR_0364
   DPA [extracellular] -> DPA [cytosol]
   Genes: FABP3 or SLC27A1 or SLC27A3 or FABP5 or SLC27A4

963. HMR 0367
   ATP [cytosol] + DPA [cytosol] + H2O [cytosol] -> ADP [cytosol] + DPA [extracellular] + Pi [cytosol]
   Genes: ABCA1

964. HMR_0282
   eicosanoate [extracellular] -> eicosanoate [cytosol]
   Genes: FABP3 or SLC27A1 or SLC27A3 or FABP5 or SLC27A4

965. HMR 0287
   ATP [cytosol] + eicosanoate [cytosol] + H2O [cytosol] -> ADP [cytosol] + eicosanoate [extracellular] + Pi [cytosol]
   Genes: ABCA1

966. HMR_8942, EC 6.2.1.-
   eicosanoate [extracellular] + Na+ [extracellular] -> eicosanoate [cytosol] + Na+ [cytosol]
   Genes: SLC27A1 or SLC27A3 or SLC27A4

967. HMR_0266
   elaidate [extracellular] -> elaidate [cytosol]
   Genes: FABP3 or SLC27A1 or SLC27A3 or FABP5 or SLC27A4
   Evidence: PMID 12856180, 12883891, 11023036, 1554704, 18021224, 4553030, 793184, 8725559, 8781017, 12739169

968. HMR_0269
   ATP [cytosol] + elaidate [cytosol] + H2O [cytosol] -> ADP [cytosol] + elaidate [extracellular] + Pi [cytosol]
   Genes: ABCA1
   Evidence: PMID 16858612

969. ATP-Binding Cassette (ABC) Tcdb:3.A.1.211.1, EC 1.3.3.6
   ATP [cytosol] + elaidate [cytosol] + H2O [cytosol] -> ADP [cytosol] + elaidate [extracellular] + H+ [cytosol] + Pi [cytosol]
   Genes: ABCA1
   Evidence: PMID 16858612

970. HMR_0360
   EPA [extracellular] -> EPA [cytosol]
   Genes: FABP3 or SLC27A1 or SLC27A3 or FABP5 or SLC27A4

971. HMR 0363
   ATP [cytosol] + EPA [cytosol] + H2O [cytosol] -> ADP [cytosol] + EPA [extracellular] + Pi [cytosol]
   Genes: ABCA1

972. HMR_2575
   EPA [cytosol] <-> EPA [peroxisome]

973. HMR_2564
   EPA [cytosol] <-> EPA [nucleus]

974. Prostaglandin-Endoperoxide Synthase, EC 1.14.99.1
   EPA + H+ + NADPH + O2 -> (18R)-HEPE + H2O + NADP+  (cytosol)
   Genes: PTGS2 or PTGS1

975. Transport (ATP-Dependent) into Extracellular Space, EC 3.6.3.44
   (18R)-HEPE [cytosol] + ATP [cytosol] + H2O [cytosol] -> ADP [cytosol] + H+ [cytosol] + Pi [cytosol] + (18R)-HEPE [extracellular]
   Genes: ABCC1 or ABCC4
   Evidence: PMID 18353444, 23945567

976. HMR_0400
   gamma-linolenate [extracellular] -> gamma-linolenate [cytosol]
   Genes: FABP3 or SLC27A1 or SLC27A3 or FABP5 or SLC27A4
   Evidence: PMID 12883891, 12856180, 11023036, 1554704, 18021224, 4553030, 793184, 8725559, 8781017, 12739169

977. HMR_0403
   ATP [cytosol] + gamma-linolenate [cytosol] + H2O [cytosol] -> ADP [cytosol] + gamma-linolenate [extracellular] + Pi [cytosol]
   Genes: ABCA1
   Evidence: PMID 16858612

978. ATP-Binding Cassette (ABC) Tcdb:3.A.1.211.1
   ATP [cytosol] + gamma-linolenate [cytosol] + H2O [cytosol] -> ADP [cytosol] + gamma-linolenate [extracellular] + H+ [cytosol] + Pi [cytosol]
   Genes: ABCA1
   Evidence: PMID 16858612

979. HMR 0308
   henicosanoic acid [extracellular] -> henicosanoic acid [cytosol]
   Genes: FABP3 or SLC27A1 or SLC27A3 or FABP5 or SLC27A4

980. HMR 0311
   ATP [cytosol] + H2O [cytosol] + henicosanoic acid [cytosol] -> ADP [cytosol] + henicosanoic acid [extracellular] + Pi [cytosol]
   Genes: ABCA1

981. HMR_0187
   lauric acid [extracellular] -> lauric acid [cytosol]
   Genes: FABP3 or SLC27A1 or SLC27A3 or FABP5 or SLC27A4
   Evidence: PMID 12856180, 12883891, 11023036, 1554704, 18021224, 4553030, 793184, 8725559, 8781017, 12739169

982. HMR_0190
   ATP [cytosol] + H2O [cytosol] + lauric acid [cytosol] -> ADP [cytosol] + lauric acid [extracellular] + Pi [cytosol]
   Genes: CA12 or CA2 or CA9 or NAE1 or ABCA1 or AP1G1 or CA5B or CA13
   Evidence: PMID 16858612

983. HMR_0330
   lignocerate [extracellular] -> lignocerate [cytosol]
   Genes: FABP3 or SLC27A1 or SLC27A3 or FABP5 or SLC27A4
   Evidence: PMID 12856180, 12883891, 11023036, 1554704, 18021224, 4553030, 793184, 8725559, 8781017, 12739169

984. HMR_0335
   ATP [cytosol] + H2O [cytosol] + lignocerate [cytosol] -> ADP [cytosol] + lignocerate [extracellular] + Pi [cytosol]
   Genes: ABCA1
   Evidence: PMID 16858612

985. HMR_8946, EC 6.2.1.-
   lignocerate [extracellular] + Na+ [extracellular] -> lignocerate [cytosol] + Na+ [cytosol]
   Genes: SLC27A1 or SLC27A3 or SLC27A4

986. ATP-Binding Cassette (ABC) Tcdb:3.A.1.211.1
   ATP [cytosol] + H2O [cytosol] + lignocerate [cytosol] -> ADP [cytosol] + H+ [cytosol] + lignocerate [extracellular] + Pi [cytosol]
   Genes: ABCA1
   Evidence: PMID 16858612

987. Lignocerate Transport by FATP
   ATP [cytosol] + CoA [cytosol] + lignocerate [extracellular] -> AMP [cytosol] + PPi [cytosol] + tetracosanoyl-CoA [cytosol]
   Genes: SLC27A1

988. HMR_3019
   tetracosanoyl-CoA [cytosol] <-> tetracosanoyl-CoA [peroxisome]
   Genes: ABCD1

989. HMR_0396
   linoleate [extracellular] -> linoleate [cytosol]
   Genes: FABP3 or SLC27A1 or SLC27A3 or FABP5 or SLC27A4
   Evidence: PMID 12883891, 12856180, 11023036, 1554704, 18021224, 4553030, 793184, 8725559, 8781017, 12739169

990. HMR_0399
   ATP [cytosol] + H2O [cytosol] + linoleate [cytosol] -> ADP [cytosol] + linoleate [extracellular] + Pi [cytosol]
   Genes: ABCA1
   Evidence: PMID 16858612

991. Uptake of Linoleic Acid
   ATP [cytosol] + CoA [cytosol] + linoleate [extracellular] -> AMP [cytosol] + linoleoyl-CoA [cytosol] + PPi [cytosol]
   Genes: SLC27A4
   Evidence: PMID 10518211, 20086080, 12856180

992. HMR_3013
   ATP [cytosol] + H2O [cytosol] + linoleoyl-CoA [cytosol] -> ADP [cytosol] + linoleoyl-CoA [peroxisome] + Pi [cytosol]
   Genes: IDH3G or ABCD1 or SLC6A8 or SSR4 or SRPK3 or BCAP31 or PLXNB3 or L1CAM
   Evidence: PMID 18619829

993. ATP-Binding Cassette (ABC) Tcdb:3.A.1.203.3
   ATP [cytosol] + H2O [cytosol] + linoleoyl-CoA [cytosol] -> ADP [cytosol] + H+ [cytosol] + linoleoyl-CoA [peroxisome] + Pi [cytosol]
   Genes: ABCD1
   Evidence: PMID 18619829

994. ATP-Binding Cassette (ABC) Tcdb:3.A.1.211.1, EC 1.3.3.6
   ATP [cytosol] + H2O [cytosol] + linoleate [cytosol] -> ADP [cytosol] + H+ [cytosol] + linoleate [extracellular] + Pi [cytosol]
   Genes: ABCA1
   Evidence: PMID 16858612

995. HMR 0019
   cholesterol-ester pool [extracellular] -> cholesterol-ester pool [lysosome]
   Genes: SCARB1

996. HMR 0164
   valeric acid [extracellular] <-> valeric acid [cytosol]
   Genes: FABP3 or SLC27A1 or SLC27A3 or FABP5 or SLC27A4

997. HMR 0167
   hexanoic acid [extracellular] <-> hexanoic acid [cytosol]
   Genes: FABP3 or SLC27A1 or SLC27A3 or FABP5 or SLC27A4

998. HMR 0170
   heptylic acid [extracellular] <-> heptylic acid [cytosol]
   Genes: FABP3 or SLC27A1 or SLC27A3 or FABP5 or SLC27A4

999. HMR_0173
   octanoic acid [extracellular] <-> octanoic acid [cytosol]
   Genes: FABP3 or SLC27A1 or SLC27A3 or FABP5 or SLC27A4

1000. HMR 0176
   nonanoic acid [extracellular] <-> nonanoic acid [cytosol]
   Genes: FABP3 or SLC27A1 or SLC27A3 or FABP5 or SLC27A4

1001. HMR 0183
   undecylic acid [extracellular] <-> undecylic acid [cytosol]
   Genes: FABP3 or SLC27A1 or SLC27A3 or FABP5 or SLC27A4

1002. HMR_0440
   phytanic acid [extracellular] -> phytanic acid [cytosol]

1003. HMR 3478
   phytanic acid [cytosol] -> phytanic acid [peroxisome]

1004. HMR 0770
   glucosylceramide pool [cytosol] <-> glucosylceramide pool [extracellular]
   Genes: GLTP

1005. HMR_3858
   D-lactate [extracellular] + H+ [extracellular] -> D-lactate [cytosol] + H+ [cytosol]
   Genes: SLC16A7 or SLC16A3 or SLC16A4 or SLC16A5

1006. HMR_3959
   O2- [cytosol] <-> O2- [extracellular]

1007. HMR_4321
   fructose [cytosol] <-> fructose [extracellular]
   Genes: SLC2A11 or SLC2A8
   Evidence: PMID 12750891

1008. HMR_4721
   Na+ [extracellular] + pantothenate [extracellular] -> Na+ [cytosol] + pantothenate [cytosol]
   Genes: SLC5A6
   Evidence: PMID 10334869, 12603856, 17024033, 9516450

1009. HMR_4847
   adenine [cytosol] <-> adenine [extracellular]
   Genes: SLC29A2
   Evidence: PMID 12838422, 168203, 3728675, 8438778, 12006583, 14747464, 16595656, 17187757, 17279066, 6778226, 7479738, 7419607, 1260500

1010. HMR_4848
   hypoxanthine [cytosol] <-> hypoxanthine [extracellular]
   Genes: SLC29A2
   Evidence: PMID 12838422, 168203, 3728675, 8438778, 12006583, 14747464, 16595656, 17187757, 17279066, 6778226, 7479738, 7419607, 1260500

1011. HMR_4858
   galactose [cytosol] <-> galactose [extracellular]
   Genes: SLC2A3 or SLC2A1 or SLC2A8 or SLC2A10
   Evidence: PMID 11780753, 11882499, 12750891, 16669350, 1701966, 3399500

1012. HMR_4873
   NH3 [cytosol] <-> NH3 [extracellular]
   Genes: RHAG
   Evidence: PMID 3888072

1013. HMR_4882
   uracil [cytosol] <-> uracil [extracellular]
   Genes: SLC29A2
   Evidence: PMID 12838422, 168203, 3728675, 8438778, 12006583, 14747464, 16595656, 17187757, 17279066, 6778226, 7479738, 7419607, 1260500

1014. HMR_4885
   H2O [cytosol] <-> H2O [extracellular]
   Genes: AQP3 or AQP1 or AQP7B
   Evidence: PMID 3888072, 4684694

1015. HMR_4896
   O2 [cytosol] <-> O2 [extracellular]

1016. HMR_4911
   3 Na+ [extracellular] + 2 Pi [extracellular] -> 3 Na+ [cytosol] + 2 Pi [cytosol]
   Genes: SLC20A1 or SLC20A2

1017. HMR_4912
   2 Na+ [extracellular] + Pi [extracellular] -> 2 Na+ [cytosol] + Pi [cytosol]
   Genes: SLC20A1 or SLC20A2

1018. HMR_4919
   CO2 [cytosol] <-> CO2 [extracellular]
   Evidence: PMID 3888072, 911815

1019. HMR_4947
   UTP [cytosol] <-> UTP [extracellular]
   Evidence: PMID 179827, 9305892

1020. HMR_4949
   urea [cytosol] <-> urea [extracellular]
   Genes: SLC14A1
   Evidence: PMID 10505683, 10747366, 11546670, 12571750, 12856182, 8514890, 9124577

1021. HMR_8861
   H2O [cytosol] + urea [cytosol] <-> H2O [extracellular] + urea [extracellular]
   Genes: SLC14A1

1022. HMR_4954
   choline [cytosol] <-> choline [extracellular]
   Genes: SLC44A1 or SLC44A2 or SLC22A5
   Evidence: PMID 16636297, 18632827, 8707261

1023. HMR_4980
   thymine [cytosol] <-> thymine [extracellular]
   Genes: SLC29A2
   Evidence: PMID 12838422, 168203, 3728675, 8438778, 12006583, 14747464, 16595656, 17187757, 17279066, 6778226, 7479738, 7419607, 1260500

1024. HMR_4985
   guanine [cytosol] <-> guanine [extracellular]
   Genes: SLC29A2
   Evidence: PMID 12838422, 168203, 3728675, 8438778, 12006583, 14747464, 16595656, 17187757, 17279066, 6778226, 7479738, 7419607, 1260500

1025. HMR_4989
   nicotinate [cytosol] <-> nicotinate [extracellular]
   Evidence: PMID 17928533

1026. HMR_4996
   glucosamine [extracellular] -> glucosamine [cytosol]
   Genes: SLC2A1
   Evidence: PMID 12750891

1027. HMR_4999
   histamine [cytosol] <-> histamine [extracellular]
   Genes: SLC22A3
   Evidence: PMID 12883891

1028. S-Adenosyl-L-Methionine:Histamine N-Tele-Methyltransferase, Extracellular
   histamine + SAM -> H+ + SAH + N-methylhistamine  (extracellular)
   Genes: HNMT
   Evidence: PMID 12358773

1029. Facilitated Diffusion Through Uniport Oct1 into Extracellular Space, EC 3.6.3.44
   N-methylhistamine [cytosol] <-> N-methylhistamine [extracellular]
   Genes: SLC22A3
   Evidence: PMID 12883891, 16648665

1030. HMR_5000
   ethanol [cytosol] <-> ethanol [extracellular]

1031. HMR_5003
   cytidine [cytosol] <-> cytidine [extracellular]
   Genes: SLC29A1 or SLC29A2
   Evidence: PMID 12838422, 12006583, 14747464, 16595656, 17187757, 17279066, 7479738

1032. HMR_5008
   deoxyuridine [cytosol] <-> deoxyuridine [extracellular]
   Genes: SLC29A1 or SLC29A2
   Evidence: PMID 12838422, 12006583, 14747464, 16595656, 17187757, 17279066, 7479738

1033. HMR_5010
   pyridoxamine [cytosol] <-> pyridoxamine [extracellular]
   Evidence: PMID 14977409

1034. HMR_5021
   ascorbate [extracellular] + Na+ [extracellular] -> ascorbate [cytosol] + Na+ [cytosol]
   Genes: SLC23A2
   Evidence: PMID 14977409

1035. HMR_5029
   glucose [cytosol] <-> glucose [extracellular]
   Genes: SLC2A3 or SLC2A1 or SLC2A11 or SLC2A8 or SLC2A12 or SLC2A6 or SLC2A10
   Evidence: PMID 11780753, 11780754, 11882499, 16314530, 16669350, 9770484

1036. HMR_5034
   thymidine [cytosol] <-> thymidine [extracellular]
   Genes: SLC29A1 or SLC29A2
   Evidence: PMID 12838422, 12006583, 14747464, 16595656, 17187757, 17279066, 7479738

1037. HMR_5035
   uridine [cytosol] <-> uridine [extracellular]
   Genes: SLC29A1 or SLC29A2
   Evidence: PMID 12838422, 12006583, 14747464, 16595656, 17187757, 17279066, 7479738

1038. HMR_5206
   apoA1 [cytosol] <-> apoA1 [extracellular]
   Evidence: PMID 15976321, 16680030

1039. HMR_5204
   apoA1 [extracellular] -> apoA1 [lysosome]
   Evidence: PMID 12006608

1040. HMR_5237
   LDL remnant [extracellular] -> LDL remnant [lysosome]

1041. HMR_5246
   chylomicron remnant [extracellular] -> chylomicron remnant [lysosome]
   Genes: LDLR